Organism: Serratia marcescens subsp. marcescens Db11
Category: Metabolite Pathway / Metabolic
Propagated by homology from SMP0000914

Description:
The synthesis of amino sugars and nucleotide sugars starts with the phosphorylation of N-Acetylmuramic acid (MurNac) through its transport from the periplasmic space to the cytoplasm. Once in the cytoplasm, MurNac and water undergo a reversible reaction catalyzed by N-acetylmuramic acid 6-phosphate etherase, producing a D-lactic acid and N-Acetyl-D-Glucosamine 6-phosphate. This latter compound can also be introduced into the cytoplasm through a phosphorylating PTS permase in the inner membrane that allows for the transport of N-Acetyl-D-glucosamine from the periplasmic space. N-Acetyl-D-Glucosamine 6-phosphate can also be obtained from chitin dependent reactions. Chitin is hydrated through a bifunctional chitinase to produce chitobiose. This in turn gets hydrated by a beta-hexosaminidase to produce N-acetyl-D-glucosamine. The latter undergoes an atp dependent phosphorylation leading to the production of N-Acetyl-D-Glucosamine 6-phosphate. N-Acetyl-D-Glucosamine 6-phosphate is then be deacetylated in order to produce Glucosamine 6-phosphate through a N-acetylglucosamine-6-phosphate deacetylase. This compound can either be isomerized or deaminated into Beta-D-fructofuranose 6-phosphate through a glucosamine-fructose-6-phosphate aminotransferase and a glucosamine-6-phosphate deaminase respectively. Glucosamine 6-phosphate undergoes a reversible reaction to glucosamine 1 phosphate through a phosphoglucosamine mutase. This compound is then acetylated through a bifunctional protein glmU to produce a N-Acetyl glucosamine 1-phosphate. N-Acetyl glucosamine 1-phosphate enters the nucleotide sugar synthesis by reacting with UTP and hydrogen ion through a bifunctional protein glmU releasing pyrophosphate and a Uridine diphosphate-N-acetylglucosamine.This compound can either be isomerized into a UDP-N-acetyl-D-mannosamine or undergo a reaction with phosphoenolpyruvic acid through UDP-N-acetylglucosamine 1-carboxyvinyltransferase releasing a phosphate and a UDP-N-Acetyl-alpha-D-glucosamine-enolpyruvate. UDP-N-acetyl-D-mannosamine undergoes a NAD dependent dehydrogenation through a UDP-N-acetyl-D-mannosamine dehydrogenase, releasing NADH, a hydrogen ion and a UDP-N-Acetyl-alpha-D-mannosaminuronate, This compound is then used in the production of enterobacterial common antigens. UDP-N-Acetyl-alpha-D-glucosamine-enolpyruvate is reduced through a NADPH dependent UDP-N-acetylenolpyruvoylglucosamine reductase, releasing a NADP and a UDP-N-acetyl-alpha-D-muramate. This compound is involved in the D-glutamine and D-glutamate metabolism.

Pathway: Amino Sugar and Nucleotide Sugar Metabolism III (SMP0432937)